Cardiolipin Biosynthesis CL(a-13:0/i-21:0/i-21:0/18:2(9Z,11Z)) (SMP0048423, PW049329)

Organism: Homo sapiens
Category: Disease

Description:
Cardiolipin (CL) is an important component of the inner mitochondrial membrane where it constitutes about 20% of the total lipid composition. It is essential for the optimal function of numerous enzymes that are involved in mitochondrial energy metabolism. (Wikipedia) Cardiolipin biosynthesis occurs mainly in the mitochondria, but there also exists an alternative synthesis route for CDP-diacylglycerol that takes place in the endoplasmic reticulum. This second route may supplement this pathway. All membrane-localized enzymes are coloured dark green in the image. First, dihydroxyacetone phosphate (or glycerone phosphate) from glycolysis is used by the cytosolic enzyme glycerol-3-phosphate dehydrogenase [NAD(+)] to synthesize sn-glycerol 3-phosphate. Second, the mitochondrial outer membrane enzyme glycerol-3-phosphate acyltransferase esterifies an acyl-group to the sn-1 position of sn-glycerol 3-phosphate to form 1-acyl-sn-glycerol 3-phosphate (lysophosphatidic acid or LPA). Third, the enzyme 1-acyl-sn-glycerol-3-phosphate acyltransferase converts LPA into phosphatidic acid (PA or 1,2-diacyl-sn-glycerol 3-phosphate) by esterifying an acyl-group to the sn-2 position of the glycerol backbone. PA is then transferred to the inner mitochondrial membrane to continue cardiolipin synthesis. Fourth, magnesium-dependent phosphatidate cytidylyltransferase catalyzes the conversion of PA into CDP-diacylglycerol. Fifth, CDP-diacylglycerol--glycerol-3-phosphate 3-phosphatidyltransferase synthesizes phosphatidylglycerophosphate (PGP). Sixth, phosphatidylglycerophosphatase and protein-tyrosine phosphatase dephosphorylates PGP to form phosphatidylglycerol (PG). Last, cardiolipin synthase catalyzes the synthesis of cardiolipin by transferring a phosphatidyl group from a second CDP-diacylglycerol to PG. It requires a divalent metal cation cofactor. Newly synthesized cardiolipins undergo remodeling, a process carried out by the enzyme tafazzin. A mutated tafazzin gene disrupts this post-synthetic remodeling and causes Barth syndrome (BTHS), an X-linked human disease (PMID: 16973164). BTHS patients seem to lack acyl specificity and consequently, many potential cardiolipin species can exist (PMID: 16226238).

Steps:
1. NADH + Dihydroxyacetone phosphate + Hydrogen Ion => NAD + Glycerol 3-phosphate; catalysed by Glycerol-3-phosphate dehydrogenase [NAD(+)], cytoplasmic (GPD1)
2. Anteisotridecanoyl-CoA + Glycerol 3-phosphate => Coenzyme A + LPA(a-13:0/0:0); catalysed by Glycerol-3-phosphate acyltransferase 1, mitochondrial (GPAM)
3. Isoheneicosanoyl-CoA + LPA(a-13:0/0:0) => Coenzyme A + PA(a-13:0/i-21:0); catalysed by 1-acyl-sn-glycerol-3-phosphate acyltransferase epsilon (AGPAT5)
4. Cytidine triphosphate + PA(a-13:0/i-21:0) => CDP-DG(a-13:0/i-21:0) + Pyrophosphate; catalysed by Phosphatidate cytidylyltransferase 2 (CDS2); EC 2.7.7.41
5. CDP-DG(a-13:0/i-21:0) + Glycerol 3-phosphate => Cytidine monophosphate + PGP(a-13:0/i-21:0); catalysed by CDP-diacylglycerol--glycerol-3-phosphate 3-phosphatidyltransferase, mitochondrial (PGS1); EC 2.7.8.5
6. PGP(a-13:0/i-21:0) + Water => PG(a-13:0/i-21:0) + Phosphate; catalysed by Phosphatidylglycerophosphatase and protein-tyrosine phosphatase 1 (PTPMT1)
7. PG(a-13:0/i-21:0) + CDP-DG(i-21:0/18:2(9Z,11Z)) => Cytidine monophosphate + CL(a-13:0/i-21:0/i-21:0/18:2(9Z,11Z)); catalysed by Cardiolipin synthase (CRLS1)

Linked pathways:
Glycolysis via Dihydroxyacetone phosphate

Proteins:
Phosphatidate cytidylyltransferase 2 (CDS2, O95674); Cardiolipin synthase (CRLS1, Q9UJA2); CDP-diacylglycerol--glycerol-3-phosphate 3-phosphatidyltransferase, mitochondrial (PGS1, Q32NB8); Glycerol-3-phosphate acyltransferase 1, mitochondrial (GPAM, Q9HCL2); Glycerol-3-phosphate dehydrogenase [NAD(+)], cytoplasmic (GPD1, P21695); Phosphatidylglycerophosphatase and protein-tyrosine phosphatase 1 (PTPMT1, Q8WUK0); 1-acyl-sn-glycerol-3-phosphate acyltransferase epsilon (AGPAT5, Q9NUQ2)

Metabolites:
Anteisotridecanoyl-CoA; CDP-DG(a-13:0/i-21:0); CDP-DG(i-21:0/18:2(9Z,11Z)); CL(a-13:0/i-21:0/i-21:0/18:2(9Z,11Z)); Coenzyme A; Cytidine monophosphate; Cytidine triphosphate; Dihydroxyacetone phosphate; Glycerol 3-phosphate; Hydrogen Ion; Isoheneicosanoyl-CoA; LPA(a-13:0/0:0); NAD; NADH; PA(a-13:0/i-21:0); PG(a-13:0/i-21:0); PGP(a-13:0/i-21:0); Phosphate; Pyrophosphate; Water

References:
PMID 16678169, PMID 21173190, PMID 22409430, PMID 18238778, PMID 16460752, PMID 24549054, PMID 7772607, PMID 14702039, PMID 17974005